A KEGG organism pathway
Organism: Thermosynechococcus vestitus (Prokaryotes > Bacteria > Cyanobacteriota > Thermosynechococcus)
Projected from a reference pathway through KEGG orthologs, so not all of it need apply to this organism.

## Reaction sequence 1
(1) CO2 + D-Ribulose 1,5-bisphosphate => 3-Phospho-D-glycerate. D-Ribulose 1,5-bisphosphate + CO2 + H2O <=> 2 3-Phospho-D-glycerate (R00024, EC 4.1.1.39). Catalysed by ribulose-bisphosphate carboxylase large chain: rbcL (tll1506); ribulose-bisphosphate carboxylase small chain: rbcS (tll1504).
(2) 3-Phospho-D-glycerate <=> 3-Phospho-D-glyceroyl phosphate. ATP + 3-Phospho-D-glycerate <=> ADP + 3-Phospho-D-glyceroyl phosphate (R01512, EC 2.7.2.3). Catalysed by phosphoglycerate kinase: pgk (tll2268).
(3) 3-Phospho-D-glyceroyl phosphate <=> D-Glyceraldehyde 3-phosphate. D-Glyceraldehyde 3-phosphate + Orthophosphate + NAD+ <=> 3-Phospho-D-glyceroyl phosphate + NADH + H+ (R01061, EC 1.2.1.12, 1.2.1.59). Catalysed by glyceraldehyde 3-phosphate dehydrogenase (phosphorylating): gap1 (tll0043); glyceraldehyde-3-phosphate dehydrogenase (NAD(P)+) (phosphorylating): tll1466. Alternatively: D-Glyceraldehyde 3-phosphate + Orthophosphate + NADP+ <=> 3-Phospho-D-glyceroyl phosphate + NADPH + H+ (R01063, EC 1.2.1.59). Catalysed by glyceraldehyde-3-phosphate dehydrogenase (NAD(P)+) (phosphorylating): tll1466.
(4) D-Glyceraldehyde 3-phosphate <=> Glycerone phosphate (R01015, EC 5.3.1.1). Catalysed by triosephosphate isomerase (TIM): tpi (tlr0966).
(5) D-Glyceraldehyde 3-phosphate + Glycerone phosphate <=> D-Fructose 1,6-bisphosphate. D-Fructose 1,6-bisphosphate <=> Glycerone phosphate + D-Glyceraldehyde 3-phosphate (R01068, EC 4.1.2.13). Catalysed by fructose-bisphosphate aldolase, class II: fbaA (tlr0376).
(6) D-Fructose 1,6-bisphosphate => D-Fructose 6-phosphate. D-Fructose 1,6-bisphosphate + H2O <=> D-Fructose 6-phosphate + Orthophosphate (R00762, EC 3.1.3.11). Catalysed by fructose-1,6-bisphosphatase I: fbpII (tll0541); fructose-1,6-bisphosphatase II / sedoheptulose-1,7-bisphosphatase: fbpI (tll1276).
(7) D-Fructose 6-phosphate + D-Glyceraldehyde 3-phosphate <=> D-Erythrose 4-phosphate + D-Xylulose 5-phosphate (R01067, EC 2.2.1.1). Catalysed by transketolase: tll1870.
(8) D-Erythrose 4-phosphate + Glycerone phosphate => Sedoheptulose 1,7-bisphosphate. Sedoheptulose 1,7-bisphosphate <=> Glycerone phosphate + D-Erythrose 4-phosphate (R01829, EC 4.1.2.13). Catalysed by fructose-bisphosphate aldolase, class II: fbaA.
(9) From the product of step 7: D-Erythrose 4-phosphate + D-Fructose 6-phosphate <=> Sedoheptulose 7-phosphate + D-Glyceraldehyde 3-phosphate. Sedoheptulose 7-phosphate + D-Glyceraldehyde 3-phosphate <=> D-Erythrose 4-phosphate + D-Fructose 6-phosphate (R08575, EC 2.2.1.2). Catalysed by transaldolase: tll0467.
(10) From the product of step 8: Sedoheptulose 1,7-bisphosphate => Sedoheptulose 7-phosphate. Sedoheptulose 1,7-bisphosphate + H2O <=> Sedoheptulose 7-phosphate + Orthophosphate (R01845, EC 3.1.3.11, 3.1.3.37). Catalysed by fructose-1,6-bisphosphatase II / sedoheptulose-1,7-bisphosphatase: fbpI.
(11) Sedoheptulose 7-phosphate + D-Glyceraldehyde 3-phosphate <=> D-Ribose 5-phosphate + D-Xylulose 5-phosphate (R01641, EC 2.2.1.1). Catalysed by transketolase: tll1870.
(12) D-Ribose 5-phosphate <=> D-Ribulose 5-phosphate (R01056, EC 5.3.1.6). Catalysed by ribose 5-phosphate isomerase A: rpiA (tll1273).
(13) From the product of step 11: D-Xylulose 5-phosphate <=> D-Ribulose 5-phosphate. D-Ribulose 5-phosphate <=> D-Xylulose 5-phosphate (R01529, EC 5.1.3.1). Catalysed by ribulose-phosphate 3-epimerase: rpe (tll2369).
(14) D-Ribulose 5-phosphate => D-Ribulose 1,5-bisphosphate. ATP + D-Ribulose 5-phosphate <=> ADP + D-Ribulose 1,5-bisphosphate (R01523, EC 2.7.1.19). Catalysed by phosphoribulokinase: prk (tll1914).

## Reaction sequence 2
(1) beta-D-Glucose 6-phosphate => D-Glucono-1,5-lactone 6-phosphate. beta-D-Glucose 6-phosphate + NADP+ <=> D-Glucono-1,5-lactone 6-phosphate + NADPH + H+ (R02736, EC 1.1.1.363, 1.1.1.49). Catalysed by glucose-6-phosphate 1-dehydrogenase: zwf (tll0540). Alternatively: beta-D-Glucose 6-phosphate + NAD+ <=> D-Glucono-1,5-lactone 6-phosphate + NADH + H+ (R10907, EC 1.1.1.363). Catalysed by glucose-6-phosphate 1-dehydrogenase: zwf.
(2) D-Glucono-1,5-lactone 6-phosphate => 6-Phospho-D-gluconate. D-Glucono-1,5-lactone 6-phosphate + H2O <=> 6-Phospho-D-gluconate (R02035, EC 3.1.1.31). Catalysed by 6-phosphogluconolactonase: tlr1076.
(3) 6-Phospho-D-gluconate => D-Ribulose 5-phosphate. 6-Phospho-D-gluconate + NADP+ <=> D-Ribulose 5-phosphate + CO2 + NADPH + H+ (R01528, EC 1.1.1.44). Catalysed by 6-phosphogluconate dehydrogenase: tlr0576. Alternatively: 6-Phospho-D-gluconate + NAD+ <=> D-Ribulose 5-phosphate + CO2 + NADH + H+ (R10221, EC 1.1.1.343). Catalysed by 6-phosphogluconate dehydrogenase: tlr0576.
(4) D-Ribulose 5-phosphate <=> D-Xylulose 5-phosphate. Reaction R01529 (rpe), as in step 13 of reaction sequence 1.
(5) From the product of step 3: D-Ribulose 5-phosphate <=> D-Ribose 5-phosphate. Reaction R01056 (rpiA), as in step 12 of reaction sequence 1.
(6) D-Ribose 5-phosphate + D-Xylulose 5-phosphate <=> Sedoheptulose 7-phosphate + D-Glyceraldehyde 3-phosphate. Reaction R01641 (tll1870), as in step 11 of reaction sequence 1.
(7) Sedoheptulose 7-phosphate + D-Glyceraldehyde 3-phosphate <=> D-Erythrose 4-phosphate + D-Fructose 6-phosphate. Reaction R08575 (tll0467), as in step 9 of reaction sequence 1.
(8) D-Erythrose 4-phosphate + D-Xylulose 5-phosphate <=> D-Fructose 6-phosphate + D-Glyceraldehyde 3-phosphate. Reaction R01067 (tll1870), as in step 7 of reaction sequence 1.
(9) D-Fructose 6-phosphate <=> alpha-D-Glucose 6-phosphate. alpha-D-Glucose 6-phosphate <=> D-Fructose 6-phosphate (R13199, EC 5.3.1.9). Catalysed by glucose-6-phosphate isomerase: tll0717.
(10) alpha-D-Glucose 6-phosphate <=> beta-D-Glucose 6-phosphate (R02739, EC 5.3.1.9). Catalysed by glucose-6-phosphate isomerase: tll0717.

## Reaction sequence 3
(1) alpha-D-Glucose => alpha-D-Glucose 6-phosphate. ATP + alpha-D-Glucose <=> ADP + alpha-D-Glucose 6-phosphate (R01786, EC 2.7.1.2). Catalysed by glucokinase: tll1495; glucokinase: tlr2355.
(2) alpha-D-Glucose 6-phosphate <=> D-Fructose 6-phosphate. Reaction R13199 (tll0717), as in step 9 of reaction sequence 2.
(3) D-Fructose 6-phosphate => D-Fructose 1,6-bisphosphate. ATP + D-Fructose 6-phosphate <=> ADP + D-Fructose 1,6-bisphosphate (R00756, EC 2.7.1.11). Catalysed by ATP-dependent phosphofructokinase / diphosphate-dependent phosphofructokinase: tll1316.
(4) D-Fructose 1,6-bisphosphate <=> Glycerone phosphate + D-Glyceraldehyde 3-phosphate. Reaction R01068 (fbaA), as in step 5 of reaction sequence 1.
(5) Glycerone phosphate <=> D-Glyceraldehyde 3-phosphate. Reaction R01015 (tpi), as in step 4 of reaction sequence 1.
(6) D-Glyceraldehyde 3-phosphate <=> 3-Phospho-D-glyceroyl phosphate. Reaction R01061 (gap1, tll1466), as in step 3 of reaction sequence 1. Alternatively: Reaction R01063 (tll1466), as in step 3 of reaction sequence 1.
(7) 3-Phospho-D-glyceroyl phosphate <=> 3-Phospho-D-glycerate. Reaction R01512 (pgk), as in step 2 of reaction sequence 1.
(8) 3-Phospho-D-glycerate <=> 2-Phospho-D-glycerate. 2-Phospho-D-glycerate <=> 3-Phospho-D-glycerate (R01518, EC 5.4.2.12). Catalysed by 2,3-bisphosphoglycerate-independent phosphoglycerate mutase: tlr0151.
(9) 2-Phospho-D-glycerate <=> Phosphoenolpyruvate. 2-Phospho-D-glycerate <=> Phosphoenolpyruvate + H2O (R00658, EC 4.2.1.11). Catalysed by enolase 1/2/3: tlr0658.
(10) Phosphoenolpyruvate => Pyruvate. ATP + Pyruvate <=> ADP + Phosphoenolpyruvate (R00200, EC 2.7.1.40). Catalysed by pyruvate kinase: tll2275, tlr0516.

## Reaction sequence 4
(1) Glycine + Lipoylprotein <=> [Protein]-S8-aminomethyldihydrolipoyllysine + CO2 (R03425, EC 1.4.4.2). Catalysed by glycine cleavage system P protein (glycine dehydrogenase): tll1603.
(2) [Protein]-S8-aminomethyldihydrolipoyllysine + Tetrahydrofolate <=> Dihydrolipoylprotein + 5,10-Methylenetetrahydrofolate + Ammonia (R04125, EC 2.1.2.10). Catalysed by glycine cleavage system T protein (aminomethyltransferase): ORF_ID:tll0745 (tll0745).
(3) Dihydrolipoylprotein => Lipoylprotein. Dihydrolipoylprotein + NAD+ <=> Lipoylprotein + NADH + H+ (R03815, EC 1.8.1.4). Catalysed by dihydrolipoyl dehydrogenase: tll0868.
(4) From the substrate of step 2: Glycine + Tetrahydrofolate => Ammonia + 5,10-Methylenetetrahydrofolate. Glycine + Tetrahydrofolate + NAD+ <=> 5,10-Methylenetetrahydrofolate + Ammonia + CO2 + NADH + H+ (R01221, EC 1.4.1.27). Catalysed by glycine cleavage system P protein (glycine dehydrogenase): tll1603; dihydrolipoyl dehydrogenase: tll0868; glycine cleavage system T protein (aminomethyltransferase): ORF_ID:tll0745; glycine cleavage system H protein: tlr1678.

## Reaction sequence 5
(1) Oxaloacetate + Acetyl-CoA <=> Citrate. Citrate + CoA <=> Acetyl-CoA + H2O + Oxaloacetate (R00351, EC 2.3.3.5). Catalysed by 2-methylcitrate synthase: tlr2393.
(2) Citrate => Isocitrate. Citrate <=> cis-Aconitate + H2O (R01325, EC 4.2.1.3). Catalysed by aconitate hydratase 2 / 2-methylisocitrate dehydratase: tlr0693. Then: Isocitrate <=> cis-Aconitate + H2O (R01900, EC 4.2.1.3). Catalysed by aconitate hydratase 2 / 2-methylisocitrate dehydratase: tlr0693. Alternatively: Citrate <=> Isocitrate (R01324, EC 4.2.1.3). Catalysed by aconitate hydratase 2 / 2-methylisocitrate dehydratase: tlr0693.
(3) Isocitrate <=> 2-Oxoglutarate. Isocitrate + NAD+ <=> 2-Oxoglutarate + CO2 + NADH + H+ (R00709, EC 1.1.1.41). Catalysed by isocitrate dehydrogenase (NAD+): tlr0302.

## Reaction sequence 6
(1) L-Serine => O-Acetyl-L-serine. L-Serine + Acetyl-CoA <=> O-Acetyl-L-serine + CoA (R00586, EC 2.3.1.30). Catalysed by serine O-acetyltransferase: cysE (tlr0851).
(2) O-Acetyl-L-serine + Hydrogen sulfide => L-Cysteine. O-Acetyl-L-serine + Hydrogen sulfide <=> L-Cysteine + Acetate (R00897, EC 2.5.1.47). Catalysed by cysteine synthase: cysM (tll2311), cysK (tlr0504).

## Further reactions
* Acetyl-CoA => Malonyl-CoA. ATP + Acetyl-CoA + HCO3- <=> ADP + Orthophosphate + Malonyl-CoA (R00742, EC 6.4.1.2). Catalysed by acetyl-CoA carboxylase, biotin carboxylase subunit: accC (tlr1808); acetyl-CoA carboxylase carboxyl transferase subunit alpha: accA (tll1311); acetyl-CoA carboxylase carboxyl transferase subunit beta: accD (tlr1643); acetyl-CoA carboxylase biotin carboxyl carrier protein: accB (tlr1295).
* Succinate <=> Fumarate. Quinone + Succinate <=> Hydroquinone + Fumarate (R02164, EC 1.3.5.1). Catalysed by succinate dehydrogenase flavoprotein subunit: tlr1377; succinate dehydrogenase iron-sulfur subunit: tlr1754; succinate dehydrogenase cytochrome b subunit: tlr0979.
* Fumarate <=> (S)-Malate. (S)-Malate <=> Fumarate + H2O (R01082, EC 4.2.1.2). Catalysed by fumarate hydratase, class II: tll1534.
* Pyruvate => Phosphoenolpyruvate. ATP + Pyruvate + H2O <=> AMP + Phosphoenolpyruvate + Orthophosphate (R00199, EC 2.7.9.2). Catalysed by pyruvate, water dikinase: ORF_ID:tll0583 (tll0583), tlr0765.
* Phosphoenolpyruvate => Oxaloacetate. Orthophosphate + Oxaloacetate <=> H2O + Phosphoenolpyruvate + CO2 (R00345, EC 4.1.1.31). Catalysed by phosphoenolpyruvate carboxylase: ppc (tll1912).
* D-Ribulose 1,5-bisphosphate => 2-Phosphoglycolate + 3-Phospho-D-glycerate. D-Ribulose 1,5-bisphosphate + Oxygen <=> 3-Phospho-D-glycerate + 2-Phosphoglycolate (R03140, EC 4.1.1.39). Catalysed by ribulose-bisphosphate carboxylase large chain: rbcL; ribulose-bisphosphate carboxylase small chain: rbcS.
* Glycine => L-Serine. 5,10-Methylenetetrahydrofolate + Glycine + H2O <=> Tetrahydrofolate + L-Serine (R00945, EC 2.1.2.1). Catalysed by glycine hydroxymethyltransferase: gylA (tlr2127).
* (S)-Malate <=> Pyruvate. (S)-Malate + NAD+ <=> Pyruvate + CO2 + NADH + H+ (R00214, EC 1.1.1.38). Catalysed by malate dehydrogenase (oxaloacetate-decarboxylating): tll1440.
* Acetate <=> Acetyl phosphate. ATP + Acetate <=> ADP + Acetyl phosphate (R00315, EC 2.7.2.1). Catalysed by acetate kinase: tlr2340.
* Acetate => Acetyl-CoA. ATP + Acetate + CoA <=> AMP + Diphosphate + Acetyl-CoA (R00235, EC 6.2.1.1). Catalysed by acetyl-CoA synthetase: tll0887.
* 10-Formyltetrahydrofolate => 5,10-Methenyltetrahydrofolate. 5,10-Methenyltetrahydrofolate + H2O <=> 10-Formyltetrahydrofolate + H+ (R01655, EC 3.5.4.9). Catalysed by methylenetetrahydrofolate dehydrogenase (NADP+) / methenyltetrahydrofolate cyclohydrolase: folD (tll0021).
* 5,10-Methenyltetrahydrofolate => 5,10-Methylenetetrahydrofolate. 5,10-Methylenetetrahydrofolate + NADP+ <=> 5,10-Methenyltetrahydrofolate + NADPH (R01220, EC 1.5.1.5). Catalysed by methylenetetrahydrofolate dehydrogenase (NADP+) / methenyltetrahydrofolate cyclohydrolase: folD.
* 5,10-Methylenetetrahydrofolate => 5-Methyltetrahydrofolate. 5-Methyltetrahydrofolate + NAD+ <=> 5,10-Methylenetetrahydrofolate + NADH + H+ (R07168, EC 1.5.1.54). Catalysed by methylenetetrahydrofolate reductase (NADH): ORF_ID:tll1771 (tll1771).
* 2-Dehydro-3-deoxy-6-phospho-D-gluconate <=> D-Glyceraldehyde 3-phosphate + Pyruvate (R05605, EC 4.1.2.14). Catalysed by 2-dehydro-3-deoxyphosphogluconate aldolase / (4S)-4-hydroxy-2-oxoglutarate aldolase: tlr1928.
* 3-Phospho-D-glycerate => 3-Phosphonooxypyruvate. 3-Phospho-D-glycerate + NAD+ <=> 3-Phosphonooxypyruvate + NADH + H+ (R01513, EC 1.1.1.95). Catalysed by D-3-phosphoglycerate dehydrogenase / 2-oxoglutarate reductase: serA (tlr0325).
* D-Ribose 5-phosphate <=> 5-Phospho-alpha-D-ribose 1-diphosphate. ATP + D-Ribose 5-phosphate <=> AMP + 5-Phospho-alpha-D-ribose 1-diphosphate (R01049, EC 2.7.6.1). Catalysed by ribose-phosphate pyrophosphokinase: tlr1546.
* (Z)-But-2-ene-1,2,3-tricarboxylate <=> (2S,3R)-3-Hydroxybutane-1,2,3-tricarboxylate. (2S,3R)-3-Hydroxybutane-1,2,3-tricarboxylate <=> (Z)-But-2-ene-1,2,3-tricarboxylate + H2O (R04425, EC 4.2.1.99). Catalysed by aconitate hydratase 2 / 2-methylisocitrate dehydratase: tlr0693.
* Pyruvate => Acetyl-CoA. Pyruvate + CoA + NAD+ <=> Acetyl-CoA + CO2 + NADH + H+ (R00209, EC 1.2.1.104). Catalysed by pyruvate dehydrogenase E1 component subunit alpha: tlr1169; pyruvate dehydrogenase E1 component subunit beta: tll0204; dihydrolipoyl dehydrogenase: tll0868; pyruvate dehydrogenase E2 component (dihydrolipoyllysine-residue acetyltransferase): tll1299.
* 2-Oxoglutarate => Succinyl-CoA. 2-Oxoglutarate + CoA + NAD+ <=> Succinyl-CoA + CO2 + NADH + H+ (R08549, EC 1.2.1.105). Catalysed by dihydrolipoyl dehydrogenase: tll0868.
* alpha-D-Glucose 6-phosphate <=> beta-D-Fructose 6-phosphate (R02740, EC 5.3.1.9). Catalysed by glucose-6-phosphate isomerase: tll0717.

The pathway described above: Carbon metabolism - Thermosynechococcus vestitus
KEGG pathway tel01200
Class: Pathway map

Carbon metabolism is the most basic aspect of life. This map presents an overall view of central carbon metabolism, where the number of carbons is shown for each compound denoted by a circle, excluding a cofactor (CoA, CoM, THF, or THMPT) that is replaced by an asterisk. The map contains carbon utilization pathways of glycolysis (map00010), pentose phosphate pathway (map00030), and citrate cycle (map00020), and six known carbon fixation pathways (map00710 and map00720) as well as some pathways of methane metabolism (map00680). The six carbon fixation pathways are: (1) reductive pentose phosphate cycle (Calvin cycle) in plants and cyanobacteria that perform oxygenic photosynthesis, (2) reductive citrate cycle in photosynthetic green sulfur bacteria and some chemolithoautotrophs, (3) 3-hydroxypropionate bi-cycle in photosynthetic green nonsulfur bacteria, two variants of 4-hydroxybutyrate pathways in Crenarchaeota called (4) hydroxypropionate-hydroxybutyrate cycle and (5) dicarboxylate-hydroxybutyrate cycle, and (6) reductive acetyl-CoA pathway in methanogenic bacteria.

## Modules complete in this genome
* Cysteine biosynthesis, serine => cysteine (M00021)
* Citrate cycle, first carbon oxidation, oxaloacetate => 2-oxoglutarate (M00010)
* Glycolysis, core module involving three-carbon compounds (M00002)
* Pentose phosphate pathway (Pentose phosphate cycle) (M00004)
* PRPP biosynthesis, ribose-5P => PRPP (M00005)
* Pentose phosphate pathway, oxidative phase, glucose-6P => ribulose-5P (M00006)
* Glycolysis (Embden-Meyerhof pathway), glucose => pyruvate (M00001)
* Pentose phosphate pathway, non-oxidative phase, fructose-6P => ribose-5P (M00007)
* Glycine cleavage system (M00621)
* Pyruvate oxidation, pyruvate => acetyl-CoA (M00307)
* Reductive pentose phosphate cycle (Calvin cycle) (M00165)
